Cardiolipin Biosynthesis CL(i-12:0/a-13:0/a-21:0/a-21:0)[rac] (SMP0542076)

Organism: Bos taurus
Category: Metabolite Pathway / Metabolic
Propagated by homology from SMP0356871

Description
Cardiolipin (CL) is an important component of the inner mitochondrial membrane where it constitutes about 20% of the total lipid composition. It is essential for the optimal function of numerous enzymes that are involved in mitochondrial energy metabolism (Wikipedia). Cardiolipin biosynthesis occurs mainly in the mitochondria, but there also exists an alternative synthesis route for CDP-diacylglycerol that takes place in the endoplasmic reticulum. This second route may supplement this pathway. All membrane-localized enzymes are coloured dark green in the image. First, dihydroxyacetone phosphate (or glycerone phosphate) from glycolysis is used by the cytosolic enzyme glycerol-3-phosphate dehydrogenase [NAD(+)] to synthesize sn-glycerol 3-phosphate. Second, the mitochondrial outer membrane enzyme glycerol-3-phosphate acyltransferase esterifies an acyl-group to the sn-1 position of sn-glycerol 3-phosphate to form 1-acyl-sn-glycerol 3-phosphate (lysophosphatidic acid or LPA). Third, the enzyme 1-acyl-sn-glycerol-3-phosphate acyltransferase converts LPA into phosphatidic acid (PA or 1,2-diacyl-sn-glycerol 3-phosphate) by esterifying an acyl-group to the sn-2 position of the glycerol backbone. PA is then transferred to the inner mitochondrial membrane to continue cardiolipin synthesis. Fourth, magnesium-dependent phosphatidate cytidylyltransferase catalyzes the conversion of PA into CDP-diacylglycerol. Fifth, CDP-diacylglycerol--glycerol-3-phosphate 3-phosphatidyltransferase synthesizes phosphatidylglycerophosphate (PGP). Sixth, phosphatidylglycerophosphatase and protein-tyrosine phosphatase dephosphorylates PGP to form phosphatidylglycerol (PG). Last, cardiolipin synthase catalyzes the synthesis of cardiolipin by transferring a phosphatidyl group from a second CDP-diacylglycerol to PG. It requires a divalent metal cation cofactor.

Proteins
Glycerol-3-phosphate dehydrogenase [NAD(+)], cytoplasmic (GPD1, Q5EA88); Glycerol-3-phosphate dehydrogenase [NAD(+)], cytoplasmic (GPD1, Q2HJE6); Phosphatidate cytidylyltransferase 2 (CDS2, A0JNC1); CDP-diacylglycerol--glycerol-3-phosphate 3-phosphatidyltransferase, mitochondrial (PGS1, Q2KJ28); Glycerol-3-phosphate acyltransferase; 1-Acyl-sn-glycerol-3-phosphate acyltransferase epsilon; Phosphatidylglycerophosphatase and protein-tyrosine phosphatase 1; Cardiolipin synthase

Genes in the diagram
GPAM, AGPAT4, PTPMT1, CRLS1

Metabolites
Anteisotridecanoyl-CoA; CDP-DG(a-21:0/a-21:0); CDP-DG(i-12:0/a-13:0); Coenzyme A; Cytidine monophosphate; Cytidine triphosphate; Dihydroxyacetone phosphate; Glycerol 3-phosphate; Hydrogen Ion; Isododecanoyl-CoA; LysoPA(i-12:0/0:0); NAD; NADH; PA(i-12:0/a-13:0); PG(16:0/16:0); PGP(i-12:0/a-13:0); Phosphate; Pyrophosphate; Water

Reactions among these elements
1. Dihydroxyacetone phosphate + NADH => Glycerol 3-phosphate + NAD; catalyst: Glycerol-3-phosphate dehydrogenase [NAD(+)], cytoplasmic (GPD1)
2. Isododecanoyl-CoA + Glycerol 3-phosphate => Coenzyme A + LysoPA(i-12:0/0:0); catalyst: Glycerol-3-phosphate acyltransferase
3. LysoPA(i-12:0/0:0) + Anteisotridecanoyl-CoA => PA(i-12:0/a-13:0) + Coenzyme A; catalyst: 1-Acyl-sn-glycerol-3-phosphate acyltransferase epsilon
4. Cytidine triphosphate + PA(i-12:0/a-13:0) => Pyrophosphate + CDP-DG(i-12:0/a-13:0); catalyst: Phosphatidate cytidylyltransferase 2
5. CDP-DG(i-12:0/a-13:0) + Glycerol 3-phosphate => PGP(i-12:0/a-13:0) + Cytidine monophosphate; catalyst: CDP-diacylglycerol--glycerol-3-phosphate 3-phosphatidyltransferase, mitochondrial

References
PMID 16305752, PMID 16276094, PMID 19393038